# Riboflavin metabolism - Listeria monocytogenes CLIP 80459 (serotype 4b)
KEGG pathway lmc00740
Organism: Listeria monocytogenes CLIP 80459 (serotype 4b) (Prokaryotes > Bacteria > Bacilli > Listeria)
Derived from the reference map by orthology, which does not show that the pathway is active here.
Class: Metabolism > Metabolism of cofactors and vitamins

[Reactions]
5-Amino-6-(5'-phospho-D-ribitylamino)uracil => 5-Amino-6-(1-D-ribitylamino)uracil. 5-Amino-6-(5'-phospho-D-ribitylamino)uracil + H2O <=> 5-Amino-6-(1-D-ribitylamino)uracil + Orthophosphate (R07280, EC 3.1.3.104). Catalysed by 5-amino-6-(5-phospho-D-ribitylamino)uracil phosphatase: Lm4b_02290.
Riboflavin => FMN. ATP + Riboflavin <=> ADP + FMN (R00549, EC 2.7.1.26). Catalysed by riboflavin kinase / FMN adenylyltransferase: ribC (Lm4b_01337).
FMN => FAD. ATP + FMN <=> Diphosphate + FAD (R00161, EC 2.7.7.2). Catalysed by riboflavin kinase / FMN adenylyltransferase: ribC.
FMN => Reduced FMN. Reduced FMN + NAD+ <=> FMN + NADH + H+ (R05705, EC 1.5.1.39). Catalysed by FMN reductase [NAD(P)H]: Lm4b_02133.
FMN => Reduced FMN. Reduced FMN + NADP+ <=> FMN + NADPH + H+ (R05706, EC 1.5.1.38, 1.5.1.39). Catalysed by FMN reductase: Lm4b_02315; FMN reductase (NADPH): Lm4b_00323, Lm4b_00956; FMN reductase [NAD(P)H]: Lm4b_02133.
Dimethylallyl diphosphate => Dimethylallyl phosphate. Dimethylallyl diphosphate + H2O <=> Dimethylallyl phosphate + Orthophosphate (R12896, EC 3.6.1.-). Catalysed by ADP-ribose diphosphatase: Lm4b_01984.
Prenol => Dimethylallyl phosphate. Prenol + ATP <=> Dimethylallyl phosphate + ADP (R12897, EC 2.7.1.-). Catalysed by hydroxyethylthiazole kinase: Lm4b_00335.
